AGORA2 Enterococcus faecium E1644: Methionine and cysteine metabolism
Organism: Enterococcus faecium E1644
12 reactions and 18 genes.

1. S-adenosylhomocysteine nucleosidase reversible (AHCYSNS_r), EC 3.2.2.9
   S-Adenosyl-L-homocysteine + H2O <-> Adenine + S-Ribosyl-L-homocysteine  (cytosol)
   Genes: OM3_RS08790 and OM3_RS08790

2. S-ribosylhomocysteine cleavage enzyme (RHCCE), EC 4.4.1.21
   S-Ribosyl-L-homocysteine -> 4,5-dihydroxy-2,3-pentanedione + L-homocysteine  (cytosol)
   Genes: OM3_RS08445

3. Cystathionine Beta-Synthase (CYSTS), EC 4.2.1.22
   L-homocysteine + L-serine -> L-cystathionine + H2O  (cytosol)
   Genes: 1138931.3.1242_5.peg or 1138931.3.410_8.peg

4. Cystathionine G-Lyase (CYSTGL), EC 4.4.1.1
   L-cystathionine + H2O -> 2-Oxobutanoate + L-cysteine + Ammonium  (cytosol)
   Genes: OM3_RS08450

5. Cysteine Desulfhydrase (CYSDS), EC 4.4.1.1
   L-cysteine + H2O -> Hydrogen sulfide + Ammonium + Pyruvate  (cytosol)
   Genes: OM3_RS08450 or OM3_RS16260

6. cysteine synthase (CYSS), EC 2.5.1.47
   O-Acetyl-L-serine + Hydrogen sulfide -> Acetate + L-cysteine + H+  (cytosol)
   Genes: 1138931.3.1242_5.peg or 1138931.3.410_8.peg

7. cysteine synthase (Thiosulfate) (CYSS3r), EC 2.5.1.47
   O-Acetyl-L-serine + Reduced thioredoxin + thiosulfate(2-) <-> Acetate + L-cysteine + H+ + Sulfite + Oxidized thioredoxin  (cytosol)
   Genes: OM3_RS12560

8. L-methionine-S-oxide reductase, reversible (METSOXR1r), EC 1.8.4.13, 1.8.4.14
   L-Methionine Sulfoxide + Reduced thioredoxin <-> H2O + L-methionine + Oxidized thioredoxin  (cytosol)
   Genes: OM3_RS11630 or OM3_RS07775 or OM3_RS19065

9. Methionine Adenosyltransferase (METAT), EC 2.5.1.6
   ATP + H2O + L-methionine -> S-Adenosyl-L-methionine + phosphate + Diphosphate  (cytosol)
   Genes: OM3_RS18085

10. 5 methyltetrahydropteroyltriglutamate homocysteine S methyltransferase (MTHPTGHM), EC 2.1.1.14
   5 Methyltetrahydropteroyltri L glutamate + L-homocysteine -> L-methionine + Tetrahydropteroyltri L glutamate  (cytosol)
   Genes: 1138931.3.1525_20.peg or 1138931.3.651_20.peg

11. Serine acetyltransferase (EC 2.3.1.30) (SERATi)
   Acetyl-CoA + L-serine -> O-Acetyl-L-serine + CoA  (cytosol)
   Genes: 1138931.3.2458_1.peg or 1138931.3.2479_2.peg or 1138931.3.417_3.peg

12. L-Serine Ammonia-Lyase Ec:4.3.1.17 (r0060)
   L-serine -> Ammonium + Pyruvate  (cytosol)
   Genes: OM3_RS17385 and OM3_RS17390

Genes: OM3_RS08790, OM3_RS08450, OM3_RS16260, 1138931.3.1242_5.peg, 1138931.3.410_8.peg, OM3_RS12560, OM3_RS18085, OM3_RS11630, OM3_RS07775, OM3_RS19065, 1138931.3.1525_20.peg, 1138931.3.651_20.peg, OM3_RS08445, 1138931.3.2458_1.peg, 1138931.3.2479_2.peg, 1138931.3.417_3.peg, OM3_RS17385, OM3_RS17390